L-Ndelta-acetylornithine biosynthesis in an organism or community that the file does not name
Subsystem of B_producta (DriesClose/Validation-PaRMMoSaHN), a genome-scale metabolic model of an organism or community that the file does not name. It holds 5 reactions and 3 genes.

reaction | equation | compartment | EC | gene rule | PMID
rxn00179_c0: ATP:L-glutamate 5-phosphotransferase | ATP + L-Glutamate <-> ADP + L-Glutamyl 5-phosphate | cytosol | 2.7.2.11 | OCPOBL_08150 | -
rxn02373_c0: L-glutamate-5-semialdehyde:NADP+ 5-oxidoreductase (phosphorylating) | H+ + NADPH + L-Glutamyl 5-phosphate -> Phosphate + NADP + L-Glutamate5-semialdehyde | cytosol | 1.2.1.41 | OCPOBL_13910 | -
rxn02374_c0: L-glutamate 5-semialdehyde dehydratase (spontaneous) | L-Glutamate5-semialdehyde -> H2O + H+ + 1-Pyrroline-5-carboxylate | cytosol | - | - | -
rxn02990_c0: (S)-4-Amino-5-oxopentanoate:NADP+ 5-oxidoreductase | NADPH + L-Glutamyl 1-phosphate -> Phosphate + NADP + L-Glutamate1-semialdehyde | cytosol | 1.2.1.41 | OCPOBL_13910 | -
rxn13741_c0: proline oxidase | L-Proline + Ubiquinone-8 -> H+ + 1-Pyrroline-5-carboxylate + Ubiquinol-8 | cytosol | 1.5.1.2 | OCPOBL_12230 | -